Pathway: Homologous recombination - Cedecea neteri M006
KEGG pathway cem03440
Organism: Cedecea neteri M006 (Prokaryotes > Bacteria > Enterobacteria > Cedecea)
Derived from the reference map by orthology, which does not show that the pathway is active here.
Class: Genetic Information Processing > Replication and repair

Genes
- LH23_01615: ssDNA exonuclease RecJ [K07462; EC 3.1.-.-]
- LH23_06755: single-stranded DNA-binding protein [K03111]
- recF (LH23_04685): recombination protein F [K03629]
- recO (LH23_00200): DNA repair protein RecO [K03584]
- recR (LH23_22745): recombination protein RecR [K06187]
- recA (LH23_00845): recombinase A [K03553]
- LH23_05400: DNA polymerase I [K02335; EC 2.7.7.7]
- ruvA (LH23_19350): ATP-dependent DNA helicase RuvA [K03550]
- LH23_19345: ATP-dependent DNA helicase RuvB [K03551; EC 5.6.2.4]
- ruvC (LH23_19355): Holliday junction resolvase [K01159; EC 3.1.21.10]
- LH23_05475: ATP-dependent DNA helicase RecG [K03655; EC 5.6.2.4]
- recB (LH23_01315): exonuclease V subunit beta [K03582; EC 3.1.11.5]
- recC (LH23_01325): exonuclease V subunit gamma [K03583; EC 3.1.11.5]
- recD (LH23_01310): exonuclease V subunit alpha [K03581; EC 3.1.11.5]
- dnaE (LH23_09345): DNA polymerase III subunit alpha [K02337; EC 2.7.7.7]
- LH23_04690: DNA polymerase III subunit beta [K02338; EC 2.7.7.7]
- LH23_22765: DNA polymerase III subunits gamma and tau [K02343; EC 2.7.7.7]
- holA (LH23_11410): DNA polymerase III subunit delta [K02340; EC 2.7.7.7]
- LH23_13745: DNA polymerase III subunit delta' [K02341; EC 2.7.7.7]
- LH23_09505: DNA polymerase III subunit epsilon [K02342; EC 2.7.7.7]
- LH23_19250: DNA polymerase III subunit theta [K02345; EC 2.7.7.7]
- LH23_02560: DNA polymerase III subunit chi [K02339; EC 2.7.7.7]
- LH23_08465: DNA polymerase III subunit psi [K02344; EC 2.7.7.7]
- LH23_05790: primosome assembly protein PriA [K04066; EC 5.6.2.4]
- LH23_07735: primosomal replication protein N [K02686]
- LH23_22780: prephenate dehydrogenase [K04067]
